One subsystem of Model Exported from COBRA Toolbox (27410/group-assingment-team-10), a genome-scale metabolic model of Yarrowia lipolytica CLIB122: 55 reactions and 37 genes.

reaction | equation | compartment | EC | gene rule | PMID
aldehyde dehydrogenase phenylacetaldehyde NAD | H2O + NAD+ + Phenylacetaldehyde => 2 H + Nicotinamide adenine dinucleotide reduced + Phenylacetic_acid | cytoplasm | - | YALI0D07942g or YALI0F04444g | -
aldehyde dehydrogenase indole 3 acetaldehyde NAD mitochondrial | H2O + Indole 3 acetaldehyde + NAD+ => 2 H + Indole 3 acetate + Nicotinamide adenine dinucleotide reduced | mitochondrion | 1.2.1.3 | YALI0C03025g | -
aldehyde dehydrogenase indole 3 acetaldehyde NADP mitochondrial | H2O + Indole 3 acetaldehyde + NADP+ => 2 H + Indole 3 acetate + Nicotinamide adenine dinucleotide phosphate reduced | mitochondrion | 1.2.1.5 | YALI0B01298g and YALI0C03025g and YALI0E00264g and YALI0F23793g | - Closed in the default model.
aldehyde dehydrogenase acetylaldehyde NAD mitochondrial | Acetaldehyde + H2O + NAD+ => Acetate + 2 H + Nicotinamide adenine dinucleotide reduced | mitochondrion | 1.2.1.3, 1.2.1.5 | YALI0C03025g | -
aldehyde dehydrogenase acetaldehyde NADP | Acetaldehyde + H2O + NAD+ => Acetate + 2 H + Nicotinamide adenine dinucleotide reduced | cytoplasm | 1.2.1.-, 1.2.1.4, 1.2.1.5 | YALI0C03025g | -
aldehyde dehydrogenase acetylaldehyde NADP mitochondrial | Acetaldehyde + H2O + NADP+ => Acetate + 2 H + Nicotinamide adenine dinucleotide phosphate reduced | mitochondrion | 1.2.1.-, 1.2.1.4, 1.2.1.5 | YALI0C03025g | - Closed in the default model.
amidase | H2O + 2_Phenylacetamide => Ammonium + Phenylacetic_acid | cytoplasm | 3.5.1.11, 3.5.1.4 | YALI0E11847g | -
amidase | H2O + Indole 3 acetamide => Indole 3 acetate + Ammonium | cytoplasm | 3.5.1.4 | YALI0E11847g | -
catalase A peroxisomal | 2 Hydrogen_peroxide => 2 H2O + O2 | peroxisome | 1.11.1.21, 1.11.1.6 | YALI0F30987g | -
3 deoxy D arabino heptulosonate 7 phosphate synthetase | D Erythrose 4 phosphate + H2O + Phosphoenolpyruvate => 2 Dehydro 3 deoxy D arabino heptonate 7 phosphate + Phosphate | cytoplasm | 2.5.1.54 | YALI0C06952g or YALI0B20020g | -
3 dehydroquinate synthase | 2 Dehydro 3 deoxy D arabino heptonate 7 phosphate => 3_Dehydroquinate + Phosphate | cytoplasm | 4.2.3.4 | YALI0F12639g | -
3 dehydroquinate dehydratase irreversible | 3_Dehydroquinate => 3_Dehydroshikimate + H2O | cytoplasm | 4.2.1.10 | YALI0F12639g | -
shikimate dehydrogenase | 3_Dehydroshikimate + H + Nicotinamide adenine dinucleotide phosphate reduced => NADP+ + Shikimate | cytoplasm | - | YALI0F12639g | -
shikimate kinase | ATP + Shikimate => ADP + H + Shikimate 5 phosphate | cytoplasm | 2.7.1.71 | YALI0F12639g | -
3 phosphoshikimate 1 carboxyvinyltransferase irreversible | Phosphoenolpyruvate + Shikimate 5 phosphate => 5 O 1 Carboxyvinyl 3 phosphoshikimate + Phosphate | cytoplasm | - | YALI0F12639g | -
chorismate synthase | 5 O 1 Carboxyvinyl 3 phosphoshikimate => chorismate + Phosphate | cytoplasm | 4.2.3.5 | YALI0D17930g | -
chorismate mutase | chorismate => Prephenate | cytoplasm | 5.4.99.5 | YALI0E17479g | -
prephenate dehydrogenase | NAD+ + Prephenate => 3 4 Hydroxyphenyl pyruvate + CO2 + Nicotinamide adenine dinucleotide reduced | cytoplasm | 1.3.1.12 | - | - Closed in the default model.
4 Hydroxyphenylpyruvateoxygen oxidoreductase | 3 4 Hydroxyphenyl pyruvate + O2 => CO2 + Homogentisate | cytoplasm | 1.13.11.27 | - | -
Homogentisateoxygen 1 2 oxidoreductase decyclizing | Homogentisate + O2 => 4_Maleylacetoacetate + H | cytoplasm | 1.13.11.5 | - | -
maleylacetoacetate isomerase | 4_Maleylacetoacetate => 4_Fumarylacetoacetate | cytoplasm | 5.2.1.2 | - | -
fumarylacetoacetase | 4_Fumarylacetoacetate + H2O => Acetoacetate + Fumarate + H | cytoplasm | 3.7.1.2 | - | -
tyrosine transaminase | 2_Oxoglutarate + L_Tyrosine <=> 3 4 Hydroxyphenyl pyruvate + L_Glutamate | cytoplasm | 2.6.1.1, 2.6.1.5, 2.6.1.57 | YALI0E20977g | -
tyrosine transaminase irreversible | 3 4 Hydroxyphenyl pyruvate + L_Glutamate => 2_Oxoglutarate + L_Tyrosine | cytoplasm | 2.6.1.1, 2.6.1.5, 2.6.1.57 | YALI0E20977g or YALI0C05258g | -
phenylalanine transaminase | 2_Oxoglutarate + L_Phenylalanine <=> L_Glutamate + Phenylpyruvate | cytoplasm | 2.6.1.1, 2.6.1.5, 2.6.1.57 | YALI0C05258g | -
tyrosyl tRNA synthetase | ATP + tRNA Tyr + L_Tyrosine => AMP + Diphosphate + L Tyrosyl tRNA Tyr | cytoplasm | 6.1.1.1 | YALI0C15224g | -
prephenate dehydrogenase NADP | NADP+ + Prephenate => 3 4 Hydroxyphenyl pyruvate + CO2 + Nicotinamide adenine dinucleotide phosphate reduced | cytoplasm | 1.3.1.13 | YALI0F17644g | -
prephenate dehydratase | H + Prephenate => CO2 + H2O + Phenylpyruvate | cytoplasm | 4.2.1.51, 4.2.1.91 | YALI0B17336g | -
2 deoxy D arabino heptulosonate 7 phosphate synthetase mitochondrial | D Erythrose 4 phosphate + H2O + Phosphoenolpyruvate => 2 Dehydro 3 deoxy D arabino heptonate 7 phosphate + Phosphate | mitochondrion | 2.5.1.54 | YALI0B20020g | -
diamine transaminase | Acetyl_CoA + Spermine => N1_Acetylspermine + Coenzyme_A + H | cytoplasm | 2.3.1.57 | - | -
poylamine oxidase | N1_Acetylspermine + H2O + O2 => N1_Acetylspermidine + 3_Aminopropanal + Hydrogen_peroxide | cytoplasm | 1.5.3.16 | - | -
polyamine oxidase | N1_Acetylspermidine + H2O + O2 => 3_Aminopropanal + N_Acetylputrescine + Hydrogen_peroxide | cytoplasm | - | - | -
catalase | 2 Hydrogen_peroxide => 2 H2O + O2 | cytoplasm | 1.11.1.21, 1.11.1.6 | YALI0E34265g and YALI0E34749g and YALI0F30987g | -
Indole 3 pyruvate decarboxylase | H + Indolepyruvate <=> CO2 + Indole 3 acetaldehyde | cytoplasm | 4.1.1.43, 4.1.1.74 | YALI0D06930g | -
aldehyde dehydrogenase indole 3 acetaldehyde NADP | H2O + Indole 3 acetaldehyde + NADP+ => 2 H + Indole 3 acetate + Nicotinamide adenine dinucleotide phosphate reduced | cytoplasm | 1.2.1.5 | YALI0C03025g | -
Phenylalanyl tRNA synthetase | ATP + L_Phenylalanine + tRNA Phe => AMP + L Phenylalanyl tRNA Phe + Diphosphate | cytoplasm | 6.1.1.20 | YALI0C18535g and YALI0D16643g and YALI0E22979g | -
phenylalanyl tRNA synthetase mitochondrial | ATP + L_Phenylalanine + tRNA Phe => AMP + L Phenylalanyl tRNA Phe + Diphosphate | mitochondrion | 6.1.1.20 | YALI0C18535g and YALI0D16643g and YALI0E22979g | -
Spermidine acetyltransferase | Acetyl_CoA + Spermidine => N1_Acetylspermidine + Coenzyme_A + H | cytoplasm | 2.3.1.57 | - | -
Tryptophanyl tRNA synthetase mitochondrial | ATP + tRNA Trp + L_Tryptophan => AMP + Diphosphate + L Tryptophanyl tRNA Trp | mitochondrion | 6.1.1.2 | YALI0B08943g and YALI0C18425g | -
tyrosine transaminase mitochondrial | 2_Oxoglutarate + L_Tyrosine <=> 3 4 Hydroxyphenyl pyruvate + L_Glutamate | mitochondrion | - | YALI0B02178g | -
tyrosine transaminase peroxisomal | 2_Oxoglutarate + L_Tyrosine <=> 3 4 Hydroxyphenyl pyruvate + L_Glutamate | peroxisome | - | YALI0F29337g | -
tyrosyl tRNA synthetase mitochondrial | ATP + tRNA Tyr + L_Tyrosine => AMP + Diphosphate + L Tyrosyl tRNA Tyr | mitochondrion | 6.1.1.1 | YALI0E29139g | -
3 hydroxyanthranilate 3 4 dioxygenase | 3_Hydroxyanthranilate + O2 => 2 Amino 3 carboxymuconate semialdehyde + H | cytoplasm | 1.13.11.6 | YALI0B02852g | -
picolinic acid decarboxylase | 2 Amino 3 carboxymuconate semialdehyde + H => 2 Aminomuconate 6 semialdehyde + CO2 | cytoplasm | 4.1.1.45 | - | -
aminomuconate semialdehyde dehydrogenase | 2 Aminomuconate 6 semialdehyde + H2O + NAD+ => 2_Aminomuconate + 2 H + Nicotinamide adenine dinucleotide reduced | cytoplasm | 1.2.1.32 | - | -
anthranilate phosphoribosyltransferase | Anthranilate + 5 Phospho alpha D ribose 1 diphosphate => Diphosphate + N 5 Phospho D ribosyl anthranilate | cytoplasm | 2.4.2.18 | YALI0D27170g | -
phosphoribosylanthranilate isomerase irreversible | N 5 Phospho D ribosyl anthranilate => 1 2 Carboxyphenylamino 1 deoxy D ribulose 5 phosphate | cytoplasm | 5.3.1.24 | YALI0B07667g | -
indole 3 glycerol phosphate synthase | 1 2 Carboxyphenylamino 1 deoxy D ribulose 5 phosphate + H => C 3 Indolyl glycerol 3 phosphate + CO2 + H2O | cytoplasm | 4.1.1.48 | YALI0D11110g | -
tryptophan synthase indoleglycerol phosphate | C 3 Indolyl glycerol 3 phosphate + L_Serine => Glyceraldehyde 3 phosphate + H2O + L_Tryptophan | cytoplasm | 4.2.1.20 | YALI0F24893g | -
L Tryptophanoxygen 2 3 oxidoreductase decyclizing | O2 + L_Tryptophan => L_Formylkynurenine | cytoplasm | 1.13.11.11, 1.13.11.52 | YALI0F26455g | -
N Formyl L kynurenine amidohydrolase | L_Formylkynurenine + H2O => L_Kynurenine + Formate + H | cytoplasm | 3.5.1.9 | - | -
kynureninase | L_Kynurenine + H2O => L_Alanine + Anthranilate + H | cytoplasm | 3.7.1.3 | YALI0B22902g | -
kynurenine 3 monooxygenase | L_Kynurenine + H + Nicotinamide adenine dinucleotide phosphate reduced + O2 => H2O + 3 Hydroxy L kynurenine + NADP+ | cytoplasm | 1.14.13.9 | YALI0D09867g | -
3 Hydroxy L kynurenine hydrolase | H2O + 3 Hydroxy L kynurenine => 3_Hydroxyanthranilate + L_Alanine | cytoplasm | 3.7.1.3 | YALI0B22902g | -
Tryptophanyl tRNA synthetase | ATP + tRNA Trp + L_Tryptophan => AMP + Diphosphate + L Tryptophanyl tRNA Trp | cytoplasm | 6.1.1.2 | YALI0B08943g and YALI0C18425g | -

Genes: YALI0B02852g, YALI0D07942g, YALI0F04444g, YALI0C03025g, YALI0B01298g, YALI0E00264g, YALI0F23793g, YALI0E11847g, YALI0D27170g, YALI0E34265g, YALI0E34749g, YALI0F30987g, YALI0E17479g, YALI0D17930g, YALI0C06952g, YALI0B20020g, YALI0F12639g, YALI0B22902g, YALI0D11110g, YALI0D06930g, YALI0D09867g, YALI0C05258g, YALI0C18535g, YALI0D16643g, YALI0E22979g, YALI0F17644g, YALI0B17336g, YALI0B07667g, YALI0F26455g, YALI0F24893g, YALI0B08943g, YALI0C18425g, YALI0E20977g, YALI0B02178g, YALI0F29337g, YALI0C15224g, YALI0E29139g

Subsystem: Tyrosine Tryptophan and Phenylalanine Metabolism